AGORA2 Enterococcus faecium UAA718: Pentose and glucuronate interconversions
Organism: Enterococcus faecium UAA718
11 reactions and 11 genes.

reaction | equation | compartment | EC | gene rule | PMID
ABTOXy: L-arabinitol:NADP oxidoreductase | L-arabinitol + Nicotinamide adenine dinucleotide phosphate <-> L-arabinose + proton + Nicotinamide adenine dinucleotide phosphate - reduced | cytosol | 1.1.1.21 | SK5_RS15565 | -
ARAI: L-arabinose isomerase | L-arabinose <-> L-Ribulose | cytosol | 5.3.1.4 | SK5_RS06325 | -
GUI1: glucuronate isomerase (D-glucuronate) | D-glucuronate <-> D-Fructuronate | cytosol | 5.3.1.12 | SK5_RS12065 | -
MANAO: Mannonate oxidoreductase | D-Mannonate + Nicotinamide adenine dinucleotide <-> D-Fructuronate + proton + Nicotinamide adenine dinucleotide - reduced | cytosol | 1.1.1.57 | SK5_RS13805 | -
GUI2: glucuronate isomerase (D-galacturonate) | D-Galacturonate <-> D-Tagaturonate | cytosol | 5.3.1.12 | SK5_RS12065 | -
TAGURr: tagaturonate reductase | D-Altronate + Nicotinamide adenine dinucleotide <-> proton + Nicotinamide adenine dinucleotide - reduced + D-Tagaturonate | cytosol | 1.1.1.58 | SK5_RS12055 | -
MNNH: D-mannonate hydrolyase | D-Mannonate -> 2-Dehydro-3-deoxy-D-gluconate + Water | cytosol | 4.2.1.8 | SK5_RS13810 | -
DDGLK: 2-dehydro-3-deoxygluconokinase | 2-Dehydro-3-deoxy-D-gluconate + ATP -> 2-Dehydro-3-deoxy-D-gluconate 6-phosphate + ADP + proton | cytosol | 2.7.1.178, 2.7.1.45 | SK5_RS04720 | -
RB5PE: L-ribulose-5-phosphate 3-epimerase | L-Ribulose 5-phosphate <-> L-Xylulose 5-phosphate | cytosol | 5.1.3.22, 5.-.-.- | 1157456.3.2649_38.peg | -
RBP4E: L-ribulose-phosphate 4-epimerase | L-Ribulose 5-phosphate <-> D-xylulose 5-phosphate(2-) | cytosol | 5.1.3.4 | SK5_RS15670 or SK5_RS06330 | -
RMK2: Rhamnulokinase | ATP + L-xylulose <-> ADP + proton + L-Xylulose 1-phosphate | cytosol | 2.7.1.5 | SK5_RS04685 | -